Generated from BioCyc Pathway/Genome Database (SystemsBioinformatics/pub-data): muropeptide degradation
Organism: an organism or community that the file does not name
4 reactions and 2 genes.

1. L-lysyl-D-alanine carboxypeptidase, EC 3.4.17.13
   L-alanyl-gamma-D-glutamyl-meso-2,6-diaminopimeloyl-D-alanine + H2O -> L-alanyl-gamma-D-glutamyl-meso-diaminopimelate + D-alanine  (CCO-CYTOSOL)
   Genes: (BP1166) or (BP1701)
   Note: BIOCYC: RXN0-5227

2. RXN0-961
   L-alanyl-gamma-D-glutamyl-meso-diaminopimelate + H2O -> meso-diaminopimelate + L-alanyl-D-glutamate  (CCO-CYTOSOL)
   Note: BIOCYC: RXN0-961

3. L-alanyl-gamma-glutamate epimerase, EC 5.1.1.20
   L-alanyl-D-glutamate -> L-alanyl-L-glutamate  (CCO-CYTOSOL)
   Note: BIOCYC: RXN0-5228

4. L-alanyl-gamma-L-glutamate peptidase, EC 3.4.13.18
   L-alanyl-L-glutamate + H2O -> L-alanine + L-glutamate  (CCO-CYTOSOL)
   Note: BIOCYC: RXN0-6981

Genes: BP1166, BP1701